AGORA2 Bacillus cereus BAG3O 2: Selenoamino acid metabolism
Organism: Bacillus cereus BAG3O 2
4 reactions and 18 genes.

1. Cystathionine Gamma-Lyase (HMR_7137), EC 4.4.1.1
   H2O + selenomethionine <-> 2-Oxobutanoate + Methaneselenol + Ammonium  (cytosol)
   Genes: 1053182.3.1157.peg

2. Se-Adenosylselenohomocysteine Hydrolase (SEAHCYSHYD), EC 3.3.1.1
   H2O + Se-Adenosylselenohomocysteine -> Adenosine + Selenohomocysteine  (cytosol)
   Genes: WP_000798712.1 or WP_000806320.1 or IE1_RS06480 or IE1_RS13230 or WP_000184430.1 or WP_001007267.1 or WP_000844917.1 or IE1_RS13235 or WP_000816766.1 or IE1_RS19900 or WP_000709545.1 or IE1_RS26070

3. Selanocystathionine Beta-Synthase (SELCYSTS), EC 4.2.1.22
   Selenohomocysteine + L-serine -> H2O + Selenocystathionine  (cytosol)
   Genes: IE1_RS05905

4. selenocysteine synthase (SELCYSS), EC 2.9.1.1
   Selenophosphate + L-Seryl-tRNA(Sec) -> H+ + phosphate + L-Selenocysteinyl-tRNA(Sec)  (cytosol)
   Genes: IE1_RS02260 or WP_000976874.1 or IE1_RS09540 or WP_000975484.1